Limonene and pinene degradation in Staphylococcus aureus subsp. aureus N315
Subsystem of 158879.11 (emmamglass/PATHGENN), a genome-scale metabolic model of Staphylococcus aureus subsp. aureus N315. It holds 6 reactions and 10 genes.
The model file names no subsystems; reactions are grouped by the subsystem or pathway that their identifiers have in BiGG, VMH, KEGG or MetaCyc, so a group may be only a fragment of its pathway.
The model names genes by KEGG entries, such as mmar:MODMU_2453. These are probably homologs, not this organism's own genes.

1. limonene,NADPH:oxygen oxidoreductase (rxn16230_c), EC 1.14.13.107
   (+)-Limonene + NADPH + O2 + H+ -> Limonene oxide + H2O + NADP  (cytosol)
   Genes: mmar:MODMU_2453 or sphd:HY78_18285 or mmal:CKJ54_11660

2. (S)-limonene,NADH:oxygen oxidoreductase (rxn16222_c), EC 1.14.13.107
   Limonene + NADH + O2 + H+ -> (4S)-Limonene-1,2-epoxide + H2O + NAD  (cytosol)
   Genes: mmar:MODMU_2453 or sphd:HY78_18285 or mmal:CKJ54_11660

3. Limonene 1,2-Monooxygenase (rxn04264_c), EC 1.14.13.107
   NADH + O2 + H+ + (+)-Limonene -> H2O + NAD + Limonene oxide  (cytosol)
   Genes: mmar:MODMU_2453 or sphd:HY78_18285 or mmal:CKJ54_11660

4. (S)-limonene,NADPH:oxygen oxidoreductase (rxn16226_c), EC 1.14.13.107
   NADPH + O2 + H+ + Limonene -> H2O + NADP + (4S)-Limonene-1,2-epoxide  (cytosol)
   Genes: mmar:MODMU_2453 or sphd:HY78_18285 or mmal:CKJ54_11660

5. Aldehyde:NAD+ oxidoreductase (rxn04234_c), EC 1.2.1.3
   Perillaldehyde + H2O + NAD <-> Perillic acid + NADH + 2 H+  (cytosol)
   Genes: sau:SA1736 or sau:SA1924 or sau:SA0162

6. 4-isopropenyl-7-methyloxepan-2-one lactonohydrolase (rxn14136_c), EC 3.1.1.83
   (4S,7R)-4-Isopropenyl-7-methyl-2-oxo-oxepanone + H2O -> (3S)-6-Hydroxy-3-isopropenyl-heptanoate + H+  (cytosol)
   Genes: lmoi:VV02_08280 or lmoi:VV02_16325 or seq:SZO_15360 or brev:E7T10_04630